One subsystem of workspaceWorkingMsiModel25Aug (franciscozorrilla/Chalmers-iGEM2018), a genome-scale metabolic model of an organism or community that the file does not name: 13 reactions.

reaction | equation | compartment | EC | gene rule | PMID
Medium-Chain Acyl Coenzyme A Dehydrogenase | m00933c + m01802c → m00934m + m01803c | several | 1.3.8.7, 1.3.8.8 | - | -
HMR_3523 | m00934m + m02040c → m00705m | several | 4.2.1.17 | - | -
HMR_3524 | m00705m + m02552c → m00844m + m02039c + m02553c | several | 1.1.1.35, 1.1.1.211 | - | -
HMR_3525 | m00844m + m01597c → m00562m + m01261c | several | 2.3.1.16, 1.1.1.211 | - | -
HMR_3526 | m00562m → m00563m | several | 5.1.99.4 | - | -
HMR_3527 | m00563m + m01802c → m00578m + m01803c | several | 1.3.8.7, 1.3.8.8 | - | -
HMR_3528 | m00578m + m02040c → m00703m | several | 4.2.1.17 | - | -
HMR_3529 | m00703m + m02552c → m00831m + m02039c + m02553c | several | 1.1.1.35, 1.1.1.211 | - | -
HMR_3530 | m00831m + m01597c → m01015m + m02774c | several | 2.3.1.16, 1.1.1.211 | - | -
HMR_3531 | m01015m + m01802c → m01017m + m01803c | several | 1.3.8.7, 1.3.8.8 | - | -
HMR_3532 | m01017m + m02040c → m00706m | several | 4.2.1.17 | - | -
HMR_3533 | m00706m + m02552c → m00845m + m02039c + m02553c | several | 1.1.1.35, 1.1.1.211 | - | -
HMR_3534 | m00845m + m01597c → m01261c + m02180m | several | 2.3.1.16, 1.1.1.211 | - | -

Subsystem: Beta oxidation of branched-chain fatty acids (mitochondrial)